Path2Models BMID000000141670: Glyoxylate and dicarboxylate metabolism
Organism: Neorickettsia risticii (strain Illinois)
9 reactions and 9 genes.
The model assigns no subsystems; reactions are grouped by the KEGG pathway of their KEGG reaction, so a group may be only a fragment of its pathway. Arrows are two-way because the pipeline did not curate directions.

reaction | equation | compartment | EC | gene rule | PMID
isocitrate hydro-lyase (cis-aconitate-forming) | H2O + cis-aconitate(3-) <=> isocitrate(3-) | intracellular | 4.2.1.3 | NRI_0573 | -
citrate hydro-lyase (cis-aconitate-forming) | H2O + cis-aconitate(3-) <=> citrate | intracellular | 4.2.1.3, 4.2.1.4 | NRI_0573 | -
acetyl-CoA:oxaloacetate C-acetyltransferase (thioester-hydrolysing) | H2O + acetyl-CoA(4-) + oxaloacetate <=> H(+) + CoA + citrate | intracellular | 2.3.3.1, 2.3.3.3, 4.1.3.7 | NRI_0705 | -
(S)-malate:NAD+ oxidoreductase | H(+) + NADH(2-) + oxaloacetate <=> NAD(+) + (S)-malate | intracellular | 1.1.1.299, 1.1.1.37, 1.1.1.38 | NRI_0913 | -
L-Glutamate:ammonia ligase (ADP-forming) | H(+) + L-glutamine zwitterion + ADP + phosphate <=> NH4(+) + ATP + L-glutamate | intracellular | 6.3.1.2 | NRI_0341 or NRI_0674 | -
Propanoyl-CoA:carbon-dioxide ligase (ADP-forming) | H(+) + (S)-methylmalonyl-CoA(5-) + ADP + phosphate <=> ATP + bicarbonate + propionyl-CoA(4-) | intracellular | 6.4.1.3 | NRI_0763 or NRI_0781 | -
2-Phosphoglycolate phosphohydrolase | H2O + 2-phosphonatoglycolate(3-) <=> glycolate + phosphate | intracellular | 3.1.3.18 | NRI_0894 | -
5,10-Methylenetetrahydrofolate:glycine hydroxymethyltransferase | (6R)-5,10-methylenetetrahydrofolate + H2O + glycine <=> L-serine + (6S)-5,6,7,8-tetrahydrofolate | intracellular | 2.1.2.1 | NRI_0210 | -
L-Serine:glyoxylate aminotransferase | L-serine + glyoxylate <=> glycine + 3-hydroxypyruvate | intracellular | 2.6.1.45 | NRI_0210 | -

Genes: NRI_0573, NRI_0705, NRI_0913, NRI_0341, NRI_0674, NRI_0210, NRI_0763, NRI_0781, NRI_0894